Path2Models BMID000000142814: Glycolysis / Gluconeogenesis
Organism: Escherichia coli APEC O78
45 reactions and 59 genes.
The model assigns no subsystems; reactions are grouped by the KEGG pathway of their KEGG reaction, so a group may be only a fragment of its pathway. Arrows are two-way because the pipeline did not curate directions.

reaction | equation | compartment | EC | gene rule | PMID
D-fructose-1,6-bisphosphate D-glyceraldehyde-3-phosphate-lyase (glycerone-phosphate-forming) | D-fructofuranose 1,6-bisphosphate(4-) <=> D-glyceraldehyde 3-phosphate + glycerone phosphate | intracellular | 4.1.2.13 | APECO78_14195 or APECO78_18340 | -
D-glyceraldehyde-3-phosphate:NAD+ oxidoreductase (phosphorylating) | H(+) + NADH(2-) + 3-phosphonato-D-glyceroyl phosphate(4-) <=> D-glyceraldehyde 3-phosphate + NAD(+) + phosphate | intracellular | 1.2.1.12, 1.2.1.13, 1.2.1.59 | APECO78_10795 or APECO78_12690 | -
D-glyceraldehyde-3-phosphate aldose-ketose-isomerase | glycerone phosphate <=> D-glyceraldehyde 3-phosphate | intracellular | 5.3.1.1 | APECO78_00350 | -
D-glyceraldehyde-3-phosphate:NADP+ oxidoreductase (phosphorylating) | H(+) + 3-phosphonato-D-glyceroyl phosphate(4-) + NADPH <=> NADP(+) + D-glyceraldehyde 3-phosphate + phosphate | intracellular | 1.2.1.13, 1.2.1.59 | APECO78_10795 or APECO78_12690 | -
Ethanol:NADP+ oxidoreductase | H(+) + NADPH + acetaldehyde <=> ethanol + NADP(+) | intracellular | 1.1.1.1, 1.1.1.184, 1.1.1.191, 1.1.1.2, 1.1.1.21, 1.1.1.215, 1.1.1.263, 1.1.1.265, 1.1.1.283, 1.1.1.71, 1.1.1.72, 1.1.1.79, 1.1.1.91 | APECO78_05300 or APECO78_10065 or APECO78_11115 or APECO78_15955 or APECO78_21765 | -
ethanol:NAD+ oxidoreductase | H(+) + NADH(2-) + acetaldehyde <=> ethanol + NAD(+) | intracellular | 1.1.1.1, 1.1.1.6, 1.1.1.71, 1.1.1.78 | APECO78_05300 or APECO78_10065 or APECO78_11115 or APECO78_21765 or APECO78_15955 | -
ethanol:cytochrome c oxidoreductase | 2 H(+) + 2 ferrocytochrome c + acetaldehyde <=> 2 ferricytochrome c + ethanol | intracellular | 1.1.2.8 | APECO78_05300 or APECO78_10065 or APECO78_11115 or APECO78_15955 or APECO78_21765 | -
ethanol:cytochrome c oxidoreductase | 2 H(+) + 2 a reduced cytochrome cL + acetaldehyde <=> ethanol + 2 Cytochrome cL | intracellular | 1.1.2.7 | APECO78_05300 or APECO78_10065 or APECO78_11115 or APECO78_15955 or APECO78_21765 | -
enzyme N6-(dihydrolipoyl)lysine:NAD+ oxidoreductase | H(+) + NADH(2-) + Enzyme N6-(lipoyl)lysine <=> dihydrolipoylprotein + NAD(+) | intracellular | 1.8.1.4 | APECO78_04020 or APECO78_07155 or APECO78_07160 or APECO78_04010 or APECO78_04015 | -
acetyl-CoA:enzyme N6-(dihydrolipoyl)lysine S-acetyltransferase | dihydrolipoylprotein + acetyl-CoA(4-) <=> CoA + [Dihydrolipoyllysine-residue acetyltransferase] S-acetyldihydrolipoyllysine | intracellular | 2.3.1.12 | APECO78_04015 or APECO78_04010 or APECO78_04020 | -
R03270 | H(+) + [Dihydrolipoyllysine-residue acetyltransferase] S-acetyldihydrolipoyllysine + Thiamine diphosphate <=> 2-Hydroxyethyl-ThPP + Enzyme N6-(lipoyl)lysine | intracellular | 1.2.4.1 | APECO78_04010 or APECO78_04015 or APECO78_04020 | -
pyruvate:thiamin diphosphate acetaldehydetransferase (decarboxylating) | H(+) + H(+) + pyruvate + Thiamine diphosphate <=> CO(2) + 2-Hydroxyethyl-ThPP | intracellular | 1.2.4.1, 2.2.1.6, 4.1.1.1 | APECO78_04010 or APECO78_03840 or APECO78_03845 or APECO78_22205 or APECO78_22210 or APECO78_22685 or APECO78_22690 or APECO78_04015 or APECO78_04020 | -
ATP:oxaloacetate carboxy-lyase (transphosphorylating;phosphoenolpyruvate-forming) | CO(2) + ADP + phosphoenolpyruvate <=> ATP + oxaloacetate | intracellular | 4.1.1.49 | APECO78_20805 or APECO78_00570 | -
GTP:oxaloacetate carboxy-lyase (adding GTP;phosphoenolpyruvate-forming) | H(+) + oxaloacetate + GTP <=> CO(2) + GDP(2-) + phosphoenolpyruvate | intracellular | 4.1.1.32 | APECO78_00570 or APECO78_20805 | -
pyruvate:ferredoxin 2-oxidoreductase (CoA-acetylating) | H(+) + CO(2) + reduced ferredoxin + acetyl-CoA(4-) <=> CoA + oxidized ferredoxin + pyruvate | intracellular | 1.2.7.-, 1.2.7.1 | APECO78_00545 or APECO78_04010 or APECO78_04015 or APECO78_04020 or APECO78_07785 or APECO78_08495 or APECO78_19405 or APECO78_10620 | -
ATP:pyruvate 2-O-phosphotransferase | pyruvate + ATP <=> H(+) + ADP + phosphoenolpyruvate | intracellular | 2.7.1.40 | APECO78_12195 or APECO78_13085 or APECO78_16320 or APECO78_12335 | -
2-phospho-D-glycerate hydro-lyase (phosphoenolpyruvate-forming) | H2O + phosphoenolpyruvate <=> 2-phospho-D-glycerate | intracellular | 4.2.1.11 | APECO78_17510 | -
2-Phospho-D-glycerate 2,3-phosphomutase | 3-phospho-D-glycerate <=> 2-phospho-D-glycerate | intracellular | 5.4.2.1, 5.4.2.4 | APECO78_03425 or APECO78_07270 or APECO78_21905 | -
ITP:oxaloacetate carboxy-lyase (adding ITP; phosphoenolpyruvate-forming) | H(+) + CO(2) + phosphoenolpyruvate + IDP <=> ITP(3-) + oxaloacetate | intracellular | 4.1.1.32, 4.1.1.49 | APECO78_00570 or APECO78_20805 | -
(S)-Lactate:NAD+ oxidoreductase | H(+) + NADH(2-) + pyruvate <=> (S)-lactate + NAD(+) | intracellular | 1.1.1.27 | APECO78_21870 | -
ATP:D-fructose-6-phosphate 1-phosphotransferase | H(+) + D-fructofuranose 1,6-bisphosphate(4-) + ADP <=> ATP + beta-D-fructofuranose 6-phosphate(2-) | intracellular | 2.7.1.11 | APECO78_00335 or APECO78_12445 or APECO78_00380 or APECO78_02130 | -
D-Fructose-1,6-bisphosphate 1-phosphohydrolase | H2O + D-fructofuranose 1,6-bisphosphate(4-) <=> beta-D-fructofuranose 6-phosphate(2-) + phosphate | intracellular | 3.1.3.11 | APECO78_00380 or APECO78_02130 or APECO78_00335 or APECO78_12445 | -
alpha-D-Glucose 6-phosphate ketol-isomerase | beta-D-fructofuranose 6-phosphate(2-) <=> alpha-D-glucose 6-phosphate(2-) | intracellular | 5.3.1.9 | APECO78_00925 | -
Protein-N(pai)-phosphohistidine:sugar N(pai)-phosphotransferase | 2 H(+) + alpha-D-glucose 6-phosphate(2-) + Protein histidine <=> D-glucopyranose + Protein N(pi)-phospho-L-histidine | intracellular | 2.7.1.69 | APECO78_09465 or APECO78_11915 or APECO78_15820 | -
Protein-N(pai)-phosphohistidine:sugar N(pai)-phosphotransferase | 2 H(+) + arbutin 6-phosphate + Protein histidine <=> hydroquinone O-beta-D-glucopyranoside + Protein N(pi)-phospho-L-histidine | intracellular | 2.7.1.69 | APECO78_15820 or APECO78_17140 or APECO78_22275 | -
Protein-N(pai)-phosphohistidine:sugar N(pai)-phosphotransferase | 2 H(+) + salicin-6-phosphate + Protein histidine <=> salicin + Protein N(pi)-phospho-L-histidine | intracellular | 2.7.1.69 | APECO78_15820 or APECO78_17140 | -
alpha-D-Glucose 1-phosphate 1,6-phosphomutase | alpha-D-glucose 6-phosphate(2-) <=> alpha-D-glucose 1-phosphate(2-) | intracellular | 5.4.2.10, 5.4.2.2, 5.4.2.5, 5.4.2.6, 5.4.2.8 | APECO78_06985 | -
alpha-D-glucose-1-phosphate phosphohydrolase | H2O + alpha-D-glucose 1-phosphate(2-) <=> phosphate + alpha-D-glucose | intracellular | 3.1.3.10 | APECO78_09000 | -
D-glucose 1-epimerase | beta-D-glucose <=> alpha-D-glucose | intracellular | 5.1.3.3 | APECO78_07275 | -
ATP:alpha-D-glucose 6-phosphotransferase | H(+) + alpha-D-glucose 6-phosphate(2-) + ADP <=> ATP + alpha-D-glucose | intracellular | 2.7.1.1, 2.7.1.2 | APECO78_15705 | -
alpha-D-Glucose 6-phosphate phosphohydrolase | H2O + alpha-D-glucose 6-phosphate(2-) <=> phosphate + alpha-D-glucose | intracellular | 3.1.3.9 | APECO78_15705 | -
Polyphosphate:D-glucose 6-phosphotransferase | an oligophosphate + alpha-D-glucose <=> an oligophosphate + alpha-D-glucose 6-phosphate(2-) | intracellular | 2.7.1.63 | APECO78_15705 | -
Polyphosphate:D-glucose 6-phosphotransferase | beta-D-glucose + an oligophosphate <=> an oligophosphate + beta-D-glucose 6-phosphate(2-) | intracellular | 2.7.1.63 | APECO78_15705 | -
D-glucose-6-phosphate aldose-ketose-isomerase | beta-D-fructofuranose 6-phosphate(2-) <=> beta-D-glucose 6-phosphate(2-) | intracellular | 5.3.1.9 | APECO78_00925 | -
ATP:beta-D-glucose 6-phosphotransferase | H(+) + beta-D-glucose 6-phosphate(2-) + ADP <=> beta-D-glucose + ATP | intracellular | 2.7.1.1, 2.7.1.2 | APECO78_15705 | -
ADP:D-glucose 6-phosphotransferase | H(+) + AMP + beta-D-glucose 6-phosphate(2-) <=> beta-D-glucose + ADP | intracellular | 2.7.1.147 | APECO78_15705 | -
alpha-D-Glucose 6-phosphate ketol-isomerase | alpha-D-glucose 6-phosphate(2-) <=> beta-D-glucose 6-phosphate(2-) | intracellular | 5.1.3.15, 5.3.1.9 | APECO78_00925 or APECO78_12695 | -
Arbutin 6-phosphate glucohydrolase | H2O + arbutin 6-phosphate <=> hydroquinone + beta-D-glucose 6-phosphate(2-) | intracellular | 3.2.1.86 | APECO78_11415 or APECO78_12500 or APECO78_17145 or APECO78_18220 or APECO78_22475 | -
Salicin 6-phosphate glucohydrolase | H2O + salicin-6-phosphate <=> salicyl alcohol + beta-D-glucose 6-phosphate(2-) | intracellular | 3.2.1.86 | APECO78_11415 or APECO78_12500 or APECO78_17145 or APECO78_18220 or APECO78_22475 | -
ADP:D-glucose 6-phosphotransferase | H(+) + AMP + alpha-D-glucose 6-phosphate(2-) <=> ADP + alpha-D-glucose | intracellular | 2.7.1.147 | APECO78_15705 | -
D-Glucose-1-phosphate:D-glucose-1-phosphate 6-phosphotransferase | alpha-D-glucose 1,6-bisphosphate(4-) + alpha-D-glucose <=> 2 alpha-D-glucose 1-phosphate(2-) | intracellular | 2.7.1.41 | APECO78_09000 | -
ADP:D-fructose-6-phosphate 1-phosphotransferase | H(+) + AMP + D-fructofuranose 1,6-bisphosphate(4-) <=> ADP + beta-D-fructofuranose 6-phosphate(2-) | intracellular | 2.7.1.146 | APECO78_00335 or APECO78_00380 or APECO78_02130 or APECO78_12445 | -
ATP:3-phospho-D-glycerate 1-phosphotransferase | 3-phosphonato-D-glyceroyl phosphate(4-) + ADP <=> 3-phospho-D-glycerate + ATP | intracellular | 2.7.2.3 | APECO78_18345 | -
Acetate:CoA ligase (AMP-forming) | diphosphate(3-) + AMP + acetyl-CoA(4-) <=> CoA + acetate + ATP | intracellular | 6.2.1.1 | APECO78_01260 | -
Acetate:CoA ligase (ADP-forming) | CoA + acetate + ATP <=> acetyl-CoA(4-) + ADP + phosphate | intracellular | 6.2.1.13 | APECO78_01260 | -